1,2,4-trichlorobenzene degradation in Phenylobacterium zucineum
Subsystem of Phenylobacterium-zucineum (paromita98/RECONSTRUCTION-OF-GENOME-SCALE-METABOLIC-MODEL), a genome-scale metabolic model of Phenylobacterium zucineum. It holds 4 reactions and 1 gene.

1. rxn04646 (rxn04646_c0), EC 1.14.12.26
   H+ + O2 + NADH + Trichlorobenzene A → NAD + 3,4,6-Trichloro-cis-1,2-dihydroxycyclohexa-3,5-diene  (cytosol)
   Genes: NC_011144_1_211762_212964

2. rxn04671 (rxn04671_c0), EC 1.14.12.26
   H+ + O2 + NADH + Chlorobenzene → NAD + 3-Chloro-cis-1,2-dihydroxycyclohexa-3,5-diene  (cytosol)
   Genes: NC_011144_1_211762_212964

3. RXN-9853 (rxn25893_c0), EC 1.14.12.26
   H+ + O2 + NADH + 1,3-Dichlorobenzene → NAD + (1R,2S)-3,5-dichlorocyclohexa-3,5-diene-1,2-diol  (cytosol)
   Genes: NC_011144_1_211762_212964

4. RXN-9878 (rxn25906_c0), EC 1.14.12.26
   H+ + O2 + NADH + o-Dichlorobenzene → NAD + (1R,2S)-3,4-dichlorocyclohexa-3,5-diene-1,2-diol  (cytosol)
   Genes: NC_011144_1_211762_212964